Vitamin B2 metabolism in Dorea sp D27
Subsystem of AGORA2 Dorea sp D27, a genome-scale metabolic model of Dorea sp D27, version 2.01. It holds 4 reactions and 6 genes.

1. GTP diphosphokinase (GTPDPK), EC 2.7.6.5
   ATP + GTP -> AMP + Guanosine 3-diphosphate 5-triphosphate + H+  (cytosol)
   Genes: HMPREF0980_RS02715 or (HMPREF0980_RS00535 or HMPREF0980_RS10650)

2. 5-Nucleotidase (dTMP) (NTD5_a), EC 3.1.3.35, 3.1.3.5, 3.1.3.89
   H2O + NMN -> phosphate + N-Ribosylnicotinamide  (cytosol)
   Genes: HMPREF0980_RS11630 or HMPREF0980_RS17180

3. Riboflavin Kinase (RBFK), EC 2.7.1.26
   ATP + Riboflavin -> ADP + FMN + H+  (cytosol)
   Genes: HMPREF0980_RS05940

4. FMN Adenylyltransferase (FMNAT), EC 2.7.7.2
   ATP + FMN + H+ -> FAD + Diphosphate  (cytosol)
   Genes: HMPREF0980_RS05940

Genes: HMPREF0980_RS05940, HMPREF0980_RS02715, HMPREF0980_RS00535, HMPREF0980_RS10650, HMPREF0980_RS11630, HMPREF0980_RS17180